Generated by homology with MetaCyc database (JunGeng/Microbiota-D3): 4-deoxy-L-threo-hex-4-enopyranuronate degradation
Organism: Bacteroides ovatus
4 reactions and 4 genes.

- 2-dehydro-3-deoxy-D-gluconate + ATP -> 2-dehydro-3-deoxy-D-gluconate 6-phosphate + ADP + H+ in the system. 2-keto-3-deoxygluconate kinase;2-dehydro-3-deoxygluconokinase;2-keto-3-deoxy-gluconate kinase;2-dehydro-3-deoxy-D-gluconate kinase;2-dehydro-3-deoxygluconate kinase (EC 2.7.1.178, 2.7.1.45), encoded by Bovatus_RS06170 [WP_004300154.1].
- 2-dehydro-3-deoxy-D-gluconate 6-phosphate -> D-glyceraldehyde 3-phosphate + pyruvate in the system. 2-dehydro-3-deoxy-D-gluconate-6-phosphate aldolase;2-keto-3-deoxygluconate 6-phosphate aldolase;2-dehydro-3-deoxy-phosphogluconate aldolase;2-dehydro-3-deoxy-D-gluconate-6-phosphate D-glyceraldehyde-3-phosphate-lyase (pyruvate-forming) (EC 4.1.2.55, 4.1.2.14), encoded by Bovatus_RS06165 [WP_004300153.1].
- 5-dehydro-4-deoxy-D-glucuronate <-> 3-deoxy-D-glycero-2,5-hexodiulosonate in the system. 5-dehydro-4-deoxy-D-glucuronate isomerase;4-deoxy-L-threo-5-hexosulose-uronate ketol-isomerase (EC 5.3.1.17), encoded by kduI [WP_004296872.1] or kduI [WP_004301501.1].
- 2-dehydro-3-deoxy-D-gluconate + NAD+ <-> 3-deoxy-D-glycero-2,5-hexodiulosonate + NADH + H+ in the system. 2,5-didehydro-3-deoxy-L-galactonate 5-reductase;2-dehydro-3-deoxy-D-gluconate 5-dehydrogenase;2-keto-3-deoxy-D-gluconate dehydrogenase (EC 1.1.1.127), encoded by Bovatus_RS16125 [WP_004296873.1].

Genes: Bovatus_RS06165, Bovatus_RS06170, kduI, Bovatus_RS16125